SRR9206066.asm1 (Gibbons-Lab/2021_microbiome_course_data): 4 hydroxyphenylacetate catabolism
Organism: an organism or community that the file does not name
5 reactions and 1 gene.
The model file names no subsystems; reactions are grouped by the subsystem or pathway that their identifiers have in BiGG, VMH, KEGG or MetaCyc, so a group may be only a fragment of its pathway.

reaction | equation | compartment | EC | gene rule | PMID
4 hydroxyphenylacetate 3 monooxygenase FADH2 | 4-Hydroxyphenylacetate + FADH2 + O2 -> 3-4-Dihydroxyphenylacetate + FAD + H2O | cytosol | 1.14.14.9 | - | -
3 4 dihydroxyphenylacetate 2 3 dioxygenase | 3-4-Dihydroxyphenylacetate + O2 -> 2-Hydroxy-5-carboxymethylmuconate-Semialdehyde + H+ | cytosol | 1.13.11.15 | - | -
4 carboxy 2 hydroxymuconate 6 semialdehyde dehydrogenase | 2-Hydroxy-5-carboxymethylmuconate-Semialdehyde + H2O + NAD+ -> 5-Carboxymethyl-2-hydroxymuconate + 2 H+ + NADH | cytosol | 1.1.1.312, 1.2.1.60 | - | -
5 carboxymethyl 2 hydroxymuconate delta isomerase | 5-Carboxymethyl-2-hydroxymuconate -> 5-Carboxy-2-oxohept-3-enedioate | cytosol | 5.3.3.10 | - | -
5 carboxy 2 oxohept 3 enedioate decarboxylation | 5-Carboxy-2-oxohept-3-enedioate + H+ -> 2-Hydroxyhepta-2-4-dienedioate + CO2 | cytosol | - | k141_45_119 | -